AGORA2 Enterococcus faecium HM1071: Alanine and aspartate metabolism
Organism: Enterococcus faecium HM1071
6 reactions and 8 genes.

1. Alanine Racemase, EC 5.1.1.1
   L-alanine ⇌ D-alanine  (cytosol)
   Genes: 1157447.3.238.peg

2. D-alanine--D-alanine ligase (EC 6.3.2.4)
   2 D-alanine + ATP → ADP + D-Alanyl-D-alanine + H+ + phosphate  (cytosol)

3. Argininosuccinate Lyase, EC 4.3.2.1
   N(omega)-(L-Arginino)succinate ⇌ L-arginine + Fumarate  (cytosol)
   Genes: 1157447.3.1287_25.peg

4. Asparagine Synthase (Glutamine-Hydrolysing), EC 6.3.5.4
   L-aspartate + ATP + L-glutamine + H2O → AMP + L-asparagine + L-glutamate + H+ + Diphosphate  (cytosol)
   Genes: 1157447.3.2339_11.peg

5. L-Asparagine Amidohydrolase / Cyanoamino Acid Metabolism / Nitrogen Metabolism Ec:3.5.1.1 Ec:3.5.1.38
   L-asparagine + H2O → L-aspartate + Ammonium  (cytosol)
   Genes: 1157447.3.1740_15.peg

6. Aspartate Transaminase, EC 2.6.1.1
   2-Oxoglutarate + L-aspartate ⇌ L-glutamate + Oxaloacetate  (cytosol)
   Genes: 1157447.3.1627.peg or 1157447.3.2684.peg or 1157447.3.675.peg or 1157447.3.922.peg